UDP-N-acetyl-alpha-D-mannosaminouronate biosynthesis in an organism or community that the file does not name
Subsystem of Oscillatoria-nigro-viridis (paromita98/RECONSTRUCTION-OF-GENOME-SCALE-METABOLIC-MODEL), a genome-scale metabolic model of an organism or community that the file does not name. It holds 3 reactions and 1 gene.

1. UDP-N-acetyl-D-glucosamine 2-epimerase (rxn00292_c0), EC 5.1.3.14
   H2O + UDP-N-acetylglucosamine => UDP + N-Acetyl-D-mannosamine  (cytosol)
   Genes: NC_019729_1_2467256_2468347
   KEGG R00414; MetaNetX MNXR105025

2. UDP-N-acetyl-D-glucosamine 2-epimerase (rxn00297_c0), EC 5.1.3.14
   UDP-N-acetylglucosamine <=> UDP-N-acetyl-D-mannosamine  (cytosol)
   Genes: NC_019729_1_2467256_2468347
   MetaNetX MNXR105024

3. N-acetyl-D-mannosamine N-acetylmannosaminohydrolase (rxn01953_c0), EC 5.1.3.14
   H2O + UDP-N-acetyl-D-mannosamine => UDP + N-Acetyl-D-mannosamine  (cytosol)
   Genes: NC_019729_1_2467256_2468347
   MetaNetX MNXR107680